Pathway: ABC transporters - Chlamydia pecorum P787
KEGG pathway cpec02010
Organism: Chlamydia pecorum P787 (Prokaryotes > Bacteria > Chlamydiota > Chlamydia)
The steps and any description are KEGG's general ones. This genome's genes are matched to them by orthology.
Class: Environmental Information Processing > Membrane transport

The ATP-binding cassette (ABC) transporters form one of the largest known protein families, and are widespread in bacteria, archaea, and eukaryotes. They couple ATP hydrolysis to active transport of a wide variety of substrates such as ions, sugars, lipids, sterols, peptides, proteins, and drugs. The structure of a prokaryotic ABC transporter usually consists of three components; typically two integral membrane proteins each having six transmembrane segments, two peripheral proteins that bind and hydrolyze ATP, and a periplasmic (or lipoprotein) substrate-binding protein. Many of the genes for the three components form operons as in fact observed in many bacterial and archaeal genomes. On the other hand, in a typical eukaryotic ABC transporter, the membrane spanning protein and the ATP-binding protein are fused, forming a multi-domain protein with the membrane-spanning domain (MSD) and the nucleotide-binding domain (NBD).

Interactions and regulation (reference wiring, genes placed by orthology):
* Key: -> activation, -| inhibition, => induced expression, =| repressed expression, --- binding, -+- dissociation, ..> indirect effect, -/- lost interaction, ... state change.
* L-Arginine is linked to CPE3_0265 [artJ] (relation type not given)
* Lipoprotein is linked to the complex of CPE3_0517 [lolD] + CPE3_0516 [lolC_E_F] (relation type not given)
* L-Arginine/L-Lysine/L-Histidine is linked to the complex of glnP + CPE3_0570 [artR] (relation type not given)
* Lipopolysaccharide is linked to the complex of yhbG + CPE3_0737 [lptG] + CPE3_0736 [lptF] (relation type not given)
* D-Methionine is linked to the complex of CPE3_0486 [metN] + CPE3_0487 [metI] + CPE3_0488 [metQ] (relation type not given)
* Oligopeptide is linked to the complex of CPE3_0580 [oppF] + CPE3_0581 [oppD] + CPE3_0579 [oppC] + CPE3_0578 [oppB] + CPE3_0574 [oppA]/CPE3_0575 [oppA] (relation type not given)
* Phospholipid is linked to the complex of CPE3_0601 [mlaF] + CPE3_0602 [mlaE] + CPE3_0600 [mlaD] (relation type not given)
* Zinc cation is linked to the complex of CPE3_0207 [znuC] + CPE3_0206 [znuB] + CPE3_0208 [znuA] (relation type not given)
* Zinc cation/Manganese/Fe2+ is linked to the complex of CPE3_0423 [troB] + CPE3_0425 [troD] + CPE3_0424 [troC] + CPE3_0422 [troA] (relation type not given)

Genes:
* CPE3_0600: putative ABC transporter, periplasmic substrate-binding protein [K02067]
* CPE3_0602: ABC transporter, permease protein [K02066]
* CPE3_0601: ABC transporter, ATP-binding protein [K02065]
* CPE3_0265: amino acid ABC transporter, periplasmic amino acid-binding protein [K09996]
* glnP (CPE3_0571): amino acid ABC transporter, permease protein [K17077]
* CPE3_0570: amino acid ABC transporter, ATP-binding protein [K23060; EC 7.4.2.1]
* CPE3_0488: lipoprotein, NPLA family [K02073]
* CPE3_0487: ABC transporter permease [K02072]
* CPE3_0486: ABC transporter, ATP-binding component [K02071]
* CPE3_0574: oligopeptide binding protein [K15580]
* CPE3_0575: oligopeptide binding protein [K15580]
* CPE3_0578: peptide ABC transporter, permease protein [K15581]
* CPE3_0579: peptide ABC transporter, permease protein [K15582]
* CPE3_0581: peptide ABC transporter, ATP-binding protein [K15583]
* CPE3_0580: peptide ABC transporter, ATP-binding protein [K10823]
* CPE3_0208: solute-binding protein [K09815]
* CPE3_0206: putative transport protein [K09816]
* CPE3_0207: ABC transporter, ATP-binding protein [K09817; EC 7.2.2.20]
* CPE3_0422: ABC transporter, periplasmic substrate-binding protein, putative [K11707]
* CPE3_0424: ABC transporter, permease protein, putative [K11708]
* CPE3_0425: ABC transporter, permease protein [K11709]
* CPE3_0423: ABC transporter, ATP-binding protein [K11710; EC 7.2.2.5]
* CPE3_0516: putative permease [K09808]
* CPE3_0517: ABC transporter, ATP-binding protein [K09810; EC 7.6.2.-]
* CPE3_0736: putative permease [K07091]
* CPE3_0737: putative permease [K11720]
* yhbG (CPE3_0020): putative ABC transporter ATP-binding protein [K06861; EC 7.5.2.5]
